A KEGG organism pathway
Organism: Candidatus Nanosynbacter sp. HMT-352 (Prokaryotes > Bacteria > Bacteria incertae sedis > Nanosynbacter)
Projected from a reference pathway through KEGG orthologs, so not all of it need apply to this organism.
Only part of this genome's gene assignments is listed here.

[Genes]
  pnp (LR957_00080): polyribonucleotide nucleotidyltransferase [K00962; EC 2.7.7.8]
  ruvC (LR957_02785): crossover junction endodeoxyribonuclease RuvC [K01159; EC 3.1.21.10]
  dnaB (LR957_01310): replicative DNA helicase [K02314; EC 5.6.2.3]
  dnaG (LR957_00005): DNA primase [K02316; EC 2.7.7.101]
  polA (LR957_00025): DNA polymerase I [K02335; EC 2.7.7.7]
  dnaE (LR957_02035): DNA polymerase III subunit alpha [K02337; EC 2.7.7.7]
  dnaN (LR957_03380): DNA polymerase III subunit beta [K02338; EC 2.7.7.7]
  dnaX (LR957_01315): DNA polymerase III subunit gamma/tau [K02343; EC 2.7.7.7]
  ruvB (LR957_02775): holliday junction DNA helicase RuvB [K03551; EC 5.6.2.4]
  recA (LR957_02750): recombination protein RecA [K03553]
  recO (LR957_00840): DNA repair protein RecO (recombination protein O) [K03584]
  recF (LR957_00635): DNA replication and repair protein RecF [K03629]
  recG (LR957_01935): ATP-dependent DNA helicase RecG [K03655; EC 5.6.2.4]
  priA (LR957_00465): primosomal protein N' (replication factor Y) (superfamily II helicase) [K04066; EC 5.6.2.4]
  recR (LR957_01295): recombination protein RecR [K06187]
  recJ (LR957_00480): single-stranded-DNA-specific exonuclease [K07462; EC 3.1.-.-]

The pathway described above: Homologous recombination - Candidatus Nanosynbacter sp. HMT-352
KEGG pathway nanh03440
Class: Genetic Information Processing > Replication and repair
